Pathway: Alanine, aspartate and glutamate metabolism - Idiomarina loihiensis L2TR
KEGG pathway ilo00250
Organism: Idiomarina loihiensis L2TR (Prokaryotes > Bacteria > other Gammaproteobacteria > Idiomarina)
The steps and any description are KEGG's general ones. This genome's genes are matched to them by orthology.
Class: Metabolism > Amino acid metabolism

Reactions
* Succinate semialdehyde => Succinate. Succinate semialdehyde + NAD+ + H2O <=> Succinate + NADH + H+ (R00713, EC 1.2.1.16). Catalysed by succinate-semialdehyde dehydrogenase / glutarate-semialdehyde dehydrogenase: IL1992, IL0072, gabD (IL1407).
* Succinate semialdehyde => Succinate. Succinate semialdehyde + NADP+ + H2O <=> Succinate + NADPH + H+ (R00714, EC 1.2.1.16, 1.2.1.79). Catalysed by succinate-semialdehyde dehydrogenase / glutarate-semialdehyde dehydrogenase: IL1992, IL0072, gabD.
* L-Glutamate <=> Ammonia + 2-Oxoglutarate. L-Glutamate + NAD+ + H2O <=> 2-Oxoglutarate + Ammonia + NADH + H+ (R00243, EC 1.4.1.2). Catalysed by glutamate dehydrogenase: IL1279.
* L-Glutamate <=> Ammonia + 2-Oxoglutarate. L-Glutamate + NADP+ + H2O <=> 2-Oxoglutarate + Ammonia + NADPH + H+ (R00248, EC 1.4.1.13, 1.4.1.4). Catalysed by glutamate dehydrogenase (NADP+): gdhA (IL2338); glutamate synthase (NADPH) large chain: gltB (IL1075); glutamate synthase (NADPH) small chain: gltD (IL1074).
* L-Glutamine + 2-Oxoglutarate => L-Glutamate. 2 L-Glutamate + NADP+ <=> L-Glutamine + 2-Oxoglutarate + NADPH + H+ (R00114, EC 1.4.1.13). Catalysed by glutamate synthase (NADPH) large chain: gltB; glutamate synthase (NADPH) small chain: gltD.
* L-Glutamate => L-Glutamine. ATP + L-Glutamate + Ammonia <=> ADP + Orthophosphate + L-Glutamine (R00253, EC 6.3.1.2). Catalysed by glutamine synthetase: glnA (IL2437).
* L-Glutamine => Ammonia + L-Glutamate. L-Glutamine + H2O <=> L-Glutamate + Ammonia (R00256, EC 3.5.1.2, 6.3.5.5). Catalysed by glutaminase: IL0352; carbamoyl-phosphate synthase large subunit: carB (IL0980); carbamoyl-phosphate synthase small subunit: carA (IL0981).
* L-Glutamine => Carbamoyl phosphate. 2 ATP + L-Glutamine + HCO3- + H2O <=> 2 ADP + Orthophosphate + L-Glutamate + Carbamoyl phosphate (R00575, EC 6.3.5.5). Catalysed by carbamoyl-phosphate synthase large subunit: carB; carbamoyl-phosphate synthase small subunit: carA.
* L-Glutamine => D-Glucosamine 6-phosphate. L-Glutamine + D-Fructose 6-phosphate <=> L-Glutamate + D-Glucosamine 6-phosphate (R00768, EC 2.6.1.16). Catalysed by glutamine---fructose-6-phosphate transaminase (isomerizing): glmS (IL2616).
* L-Glutamine => 5-Phosphoribosylamine. 5-Phosphoribosylamine + Diphosphate + L-Glutamate <=> L-Glutamine + 5-Phospho-alpha-D-ribose 1-diphosphate + H2O (R01072, EC 2.4.2.14). Catalysed by amidophosphoribosyltransferase: purF (IL1012).
* (S)-1-Pyrroline-5-carboxylate <=> L-Glutamate. (S)-1-Pyrroline-5-carboxylate + NAD+ + 2 H2O <=> L-Glutamate + NADH + H+ (R00707, EC 1.2.1.88). Catalysed by RHH-type transcriptional regulator, proline utilization regulon repressor / proline dehydrogenase / delta 1-pyrroline-5-carboxylate dehydrogenase: putA (IL1961).
* (S)-1-Pyrroline-5-carboxylate <=> L-Glutamate. (S)-1-Pyrroline-5-carboxylate + NADP+ + 2 H2O <=> L-Glutamate + NADPH + H+ (R00708, EC 1.2.1.88). Catalysed by RHH-type transcriptional regulator, proline utilization regulon repressor / proline dehydrogenase / delta 1-pyrroline-5-carboxylate dehydrogenase: putA.
* Pyruvate => L-Alanine. L-Alanine + NAD+ + H2O <=> Pyruvate + Ammonia + NADH + H+ (R00396, EC 1.4.1.1). Catalysed by alanine dehydrogenase: pntA (IL0669).
* L-Aspartate <=> Oxaloacetate. L-Aspartate + 2-Oxoglutarate <=> Oxaloacetate + L-Glutamate (R00355, EC 2.6.1.1). Catalysed by aspartate aminotransferase: IL1791.
* L-Aspartate => Oxaloacetate. L-Aspartate + H2O + Oxygen <=> Oxaloacetate + Ammonia + Hydrogen peroxide (R00357, EC 1.4.3.16). Catalysed by L-aspartate oxidase: nadB (IL0817).
* L-Aspartate => L-Asparagine. ATP + L-Aspartate + Ammonia <=> AMP + Diphosphate + L-Asparagine (R00483, EC 6.3.1.1). Catalysed by aspartate--ammonia ligase: asnA (IL0693).
* L-Asparagine => L-Aspartate. L-Asparagine + H2O <=> L-Aspartate + Ammonia (R00485, EC 3.5.1.1). Catalysed by L-asparaginase: ansA (IL1330); L-asparaginase / beta-aspartyl-peptidase: IL1368.
* L-Aspartate <=> L-Asparagine. ATP + L-Aspartate + L-Glutamine + H2O <=> AMP + Diphosphate + L-Asparagine + L-Glutamate (R00578, EC 6.3.5.4). Catalysed by asparagine synthase (glutamine-hydrolysing): asnB (IL1526).
* L-Aspartate => N6-(1,2-Dicarboxyethyl)-AMP. GTP + IMP + L-Aspartate <=> GDP + Orthophosphate + N6-(1,2-Dicarboxyethyl)-AMP (R01135, EC 6.3.4.4). Catalysed by adenylosuccinate synthase: purA (IL0337).
* N6-(1,2-Dicarboxyethyl)-AMP => Fumarate. N6-(1,2-Dicarboxyethyl)-AMP <=> Fumarate + AMP (R01083, EC 4.3.2.2). Catalysed by adenylosuccinate lyase: purB (IL1312).
* L-Aspartate => N-Carbamoyl-L-aspartate. Carbamoyl phosphate + L-Aspartate <=> Orthophosphate + N-Carbamoyl-L-aspartate (R01397, EC 2.1.3.2). Catalysed by aspartate carbamoyltransferase catalytic subunit: pyrB (IL2244), IL1527.
* L-Aspartate => N-(L-Arginino)succinate. ATP + L-Citrulline + L-Aspartate <=> AMP + Diphosphate + N-(L-Arginino)succinate (R01954, EC 6.3.4.5). Catalysed by argininosuccinate synthase: argG (IL0615).
* N-(L-Arginino)succinate => Fumarate. N-(L-Arginino)succinate <=> Fumarate + L-Arginine (R01086, EC 4.3.2.1). Catalysed by argininosuccinate lyase / amino-acid N-acetyltransferase: argH (IL0616).
